One subsystem of EMBL GEMs endosymbiont of Bathymodiolus septemdierum str Myojin knoll Myojin Knoll, a genome-scale metabolic model of endosymbiont of Bathymodiolus septemdierum str Myojin knoll Myojin Knoll: 8 reactions and 1 gene.
The model file names no subsystems; reactions are grouped by the subsystem or pathway that their identifiers have in BiGG, VMH, KEGG or MetaCyc, so a group may be only a fragment of its pathway.

1. 4-hydroxybenzaldehyde transport via diffusion (extracellular to periplasm)
   4-Hydroxybenzaldehyde [extracellular space] <-> 4-Hydroxybenzaldehyde [periplasm]
   Genes: WP_066044627.1

2. Aerobactin secretion (to extracellular)
   Aerobactin minus Fe3 [periplasm] + H+ [periplasm] -> H+ [cytosol] + Aerobactin minus Fe3 [extracellular space]

3. Aerobactin transport via ton system (extracellular)
   Aerobactin [extracellular space] + H+ [periplasm] -> H+ [cytosol] + Aerobactin [periplasm]

4. Fe-enterobactin transport via ton system (extracellular)
   Fe-enterobactin [extracellular space] + H+ [periplasm] -> H+ [cytosol] + Fe-enterobactin [periplasm]

5. KDO(2)-lipid IV A transport via vector (periplasm to extracellular)
   KDO(2)-lipid IV(A) [periplasm] -> KDO(2)-lipid IV(A) [extracellular space]

6. Oxalate:Formate antiporter (extracellular to periplasm)
   Oxalate [extracellular space] <-> Oxalate [periplasm]
   Genes: WP_066044627.1

7. Salmochelin S4 Fe III transport via ton system extracellular
   H+ [periplasm] + Salmochelin-S4-Fe-III [extracellular space] -> H+ [cytosol] + Salmochelin-S4-Fe-III [periplasm]

8. Toluene  outer membrane porin transport
   Toluene [extracellular space] <-> Toluene [periplasm]
   Genes: WP_066044627.1

Subsystem: Transport, Outer Membrane